bsubtilis (hollowjellyfish0405/GEM-Analysis-gapseq-AlphaGEM-Zebrafish): unsaturated, even numbered fatty acid beta-oxidation
Organism: an organism or community that the file does not name
29 reactions and 4 genes.

1. 3-Hydroxypropionyl-CoA hydro-lyase, EC 4.2.1.17
   3-Hydroxypropanoyl-CoA <-> H2O + Acrylyl-CoA  (cytosol)
   Genes: sp_P94549_P94549 or sp_O34893_O34893
   KEGG R03045; MetaNetX MNXR100691

2. (S)-3-Hydroxybutanoyl-CoA 3-epimerase, EC 5.1.2.3
   (S)-3-Hydroxybutyryl-CoA <-> (R)-3-Hydroxybutanoyl-CoA  (cytosol)
   KEGG R03276; MetaNetX MNXR108069

3. 3-cis-Dodecenoyl-CoA delta3-cis-delta2-trans-isomerase, EC 5.3.3.8
   (3Z)-Dodecenoyl-CoA <-> H+ + (2E)-Dodecenoyl-CoA  (cytosol)
   Genes: sp_O32178_O32178
   KEGG R04100; MetaNetX MNXR108657

4. (S)-3-Hydroxydodecanoyl-CoA hydro-lyase, EC 4.2.1.74
   (S)-3-Hydroxydodecanoyl-CoA <-> H2O + (2E)-Dodecenoyl-CoA  (cytosol)
   Genes: sp_O07533_O07533 or sp_P94549_P94549 or sp_O34893_O34893
   KEGG R04170; MetaNetX MNXR97890

5. 3-Hydroxyisopentyl-CoA hydro-lyase, EC 4.2.1.17
   3-Hydroxyisovaleryl-CoA <-> H2O + H+ + Dimethylacryloyl-CoA  (cytosol)
   Genes: sp_P94549_P94549
   KEGG R04137; MetaNetX MNXR97882

6. (2S,3S)-3-Hydroxy-2-methylbutanoyl-CoA hydro-liase, EC 4.2.1.17
   2-methyl-3-hydroxy-butyryl-CoA <-> H2O + Tiglyl-CoA  (cytosol)
   Genes: sp_P94549_P94549
   KEGG R04204; MetaNetX MNXR97894

7. Enoyl-CoA-hydratase-1, EC 4.2.1.17
   H2O + H+ + Tiglyl-CoA <-> 3-Hydroxy-2-methyl-butyryl-CoA  (cytosol)
   Genes: sp_P94549_P94549

8. (S)-3-Hydroxyisobutyryl-CoA hydro-lyase, EC 4.2.1.17
   H2O + Methacrylyl-CoA <-> (S)-3-Hydroxyisobutyryl-CoA  (cytosol)
   Genes: sp_P94549_P94549
   MetaNetX MNXR97885

9. (S)-3-Hydroxyhexadecanoyl-CoA hydro-lyase, EC 4.2.1.74
   (S)-3-Hydroxyhexadecanoyl-CoA <-> H2O + (2E)-Hexadecenoyl-CoA  (cytosol)
   Genes: sp_O07533_O07533 or sp_P94549_P94549 or sp_O34893_O34893
   KEGG R04738; MetaNetX MNXR97892

10. (S)-3-Hydroxytetradecanoyl-CoA hydro-lyase, EC 4.2.1.74
   (S)-3-Hydroxytetradecanoyl-CoA <-> H2O + (2E)-Tetradecenoyl-CoA  (cytosol)
   Genes: sp_O07533_O07533 or sp_P94549_P94549 or sp_O34893_O34893
   KEGG R04740; MetaNetX MNXR97891

11. (S)-Hydroxydecanoyl-CoA hydro-lyase, EC 4.2.1.74
   (S)-Hydroxydecanoyl-CoA <-> H2O + (2E)-Decenoyl-CoA  (cytosol)
   Genes: sp_O07533_O07533 or sp_P94549_P94549 or sp_O34893_O34893
   KEGG R04744; MetaNetX MNXR97889

12. (S)-Hydroxyoctanoyl-CoA hydro-lyase, EC 4.2.1.74
   (S)-Hydroxyoctanoyl-CoA <-> H2O + (2E)-Octenoyl-CoA  (cytosol)
   Genes: sp_O07533_O07533 or sp_P94549_P94549 or sp_O34893_O34893
   KEGG R04746; MetaNetX MNXR97888

13. (S)-Hydroxyhexanoyl-CoA hydro-lyase, EC 4.2.1.74
   (S)-Hydroxyhexanoyl-CoA <-> H2O + (2E)-Hexenoyl-CoA  (cytosol)
   Genes: sp_O07533_O07533 or sp_P94549_P94549 or sp_O34893_O34893
   KEGG R04749; MetaNetX MNXR97886

14. cis,cis-3,6-Dodecadienoyl-CoA delta3-cis-delta2-trans-isomerase, EC 5.3.3.8
   cis,cis-3,6-Dodecadienoyl-CoA <-> trans,cis-Lauro-2,6-dienoyl-CoA  (cytosol)
   Genes: sp_O32178_O32178
   KEGG R04756; MetaNetX MNXR109096

15. cis-2-Methyl-5-isopropylhexa-2,5-dienoyl-CoA hydro-lyase, EC 4.2.1.17
   H2O + cis-2-Methyl-5-isopropylhexa-2,5-dienoyl-CoA <-> 3-Hydroxy-2,6-dimethyl-5-methylene-heptanoyl-CoA  (cytosol)
   Genes: sp_P94549_P94549
   KEGG R06411; MetaNetX MNXR110228

16. trans-2-Methyl-5-isopropylhexa-2,5-dienoyl-CoA hydro-lyase, EC 4.2.1.17
   H2O + trans-2-Methyl-5-isopropylhexa-2,5-dienoyl-CoA <-> 3-Hydroxy-2,6-dimethyl-5-methylene-heptanoyl-CoA  (cytosol)
   Genes: sp_P94549_P94549
   KEGG R06412; MetaNetX MNXR110229

17. (3S)-3-hydroxyacyl-CoA hydro-lyase, EC 4.2.1.17
   H2O + 5-Carboxy-2-pentenoyl-CoA <-> H+ + (3S)-3-Hydroxyadipyl-CoA  (cytosol)
   Genes: sp_P94549_P94549
   MetaNetX MNXR110666

18. (3S)-3-Hydroxyacyl-CoA hydro-lyase, EC 4.2.1.74
   (S)-3-Hydroxyacyl-CoA <-> H2O + trans-2-Enoyl-CoA  (cytosol)
   Genes: sp_O07533_O07533 or sp_P94549_P94549 or sp_O34893_O34893
   KEGG R02685; MetaNetX MNXR107667

19. (3R)-3-Hydroxyacyl-CoA hydro-lyase, EC 4.2.1.17
   (R)-3-Hydroxyacyl-CoA <-> H2O + cis-2,3-Dehydroacyl-CoA  (cytosol)
   Genes: sp_P94549_P94549
   KEGG R03224; MetaNetX MNXR108030

20. (S)-3-Hydroxycapryloyl-CoA 3-epimerase, EC 5.1.2.3
   (S)-3-Hydroxycapryloyl-CoA <-> (R)-3-Hydroxycapryloyl-CoA  (cytosol)

21. rxn07679, EC 4.2.1.74
   3-Hydroxy-OPC8-CoA <-> H2O + trans-2-Enoyl-OPC8-CoA  (cytosol)
   Genes: sp_O07533_O07533 or sp_P94549_P94549 or sp_O34893_O34893
   KEGG R07889; MetaNetX MNXR111472

22. rxn07683, EC 4.2.1.74
   3-Hydroxy-OPC6-CoA <-> H2O + trans-2-Enoyl-OPC6-CoA  (cytosol)
   Genes: sp_O07533_O07533 or sp_P94549_P94549 or sp_O34893_O34893
   KEGG R07893; MetaNetX MNXR111476

23. rxn07687, EC 4.2.1.74
   3-Hydroxy-OPC4-CoA <-> H2O + trans-2-Enoyl-OPC4-CoA  (cytosol)
   Genes: sp_O07533_O07533 or sp_P94549_P94549 or sp_O34893_O34893
   KEGG R07897; MetaNetX MNXR111480

24. 3-hydroxy-5-methylhex-4-enoyl-CoA hydro-lyase, EC 4.2.1.17
   H2O + (2E)-5-Methylhexa-2,4-dienoyl-CoA <-> 3-Hydroxy-5-methylhex-4-enoyl-CoA  (cytosol)
   Genes: sp_P94549_P94549
   KEGG R08093; MetaNetX MNXR111672

25. 3-hydroxyacyl-CoA dehydratase (3-hydroxyoctadecanoyl-CoA), EC 4.2.1.17
   (S)-3-Hydroxyoctadecanoyl-CoA <-> H2O + (2E)-Octadecenoyl-CoA  (cytosol)
   Genes: sp_P94549_P94549

26. hexadecenoyl-coa cis-trans isomerization, EC 5.3.3.8
   Hexadecenoyl-CoA -> H+ + (2E)-Hexadecenoyl-CoA  (cytosol)
   Genes: sp_O32178_O32178

27. Octadecenoyl-coa cis-trans isomerization, EC 5.3.3.8
   Octadecenoyl-CoA -> (2E)-Octadecenoyl-CoA  (cytosol)
   Genes: sp_O32178_O32178

28. tetradecenoyl-coa cis-trans isomerization, EC 5.3.3.8
   Tetradecenoyl-CoA -> H+ + (2E)-Tetradecenoyl-CoA  (cytosol)
   Genes: sp_O32178_O32178

29. Enoyl-CoA hydratase, EC 4.2.1.17
   H2O + H+ + Methacrylyl-CoA <-> 3-Hydroxyisobutyryl-CoA  (cytosol)
   Genes: sp_P94549_P94549